Galactose metabolism in Granulicatella elegans ATCC 700633
Subsystem of AGORA 1.03 Granulicatella elegans ATCC 700633, a genome-scale metabolic model of Granulicatella elegans ATCC 700633. It holds 4 reactions and 5 genes.

1. Galactose-1-Phosphate Uridylyltransferase, EC 2.7.7.10, 2.7.7.64
   (2R,3R,4S,5R,6R)-3,4,5-trihydroxy-6-(hydroxymethyl)oxan-2-yl phosphate + H+ + UTP <-> Diphosphate + UDP-D-galactose(2-)  (cytosol)
   Genes: g.2649.peg.227 or g.2649.peg.1353

2. UDPglucose 4-Epimerase, EC 5.1.3.2
   UDPglucose <-> UDP-D-galactose(2-)  (cytosol)
   Genes: g.2649.peg.995

3. UTP-Glucose-1-Phosphate Uridylyltransferase
   D-Glucose 1-phosphate + H+ + UTP <-> Diphosphate + UDPglucose  (cytosol)
   Genes: g.2649.peg.209

4. Tagatose-bisphosphate aldolase, EC 4.1.2.40
   D-Tagatose 1,6-biphosphate <-> Dihydroxyacetone phosphate + Glyceraldehyde 3-phosphate  (cytosol)
   Genes: g.2649.peg.1505

Genes: g.2649.peg.227, g.2649.peg.1353, g.2649.peg.209, g.2649.peg.1505, g.2649.peg.995